Cardiolipin Biosynthesis CL(i-12:0/21:0/i-22:0/23:0) (SMP0339080)

Organism: Mus musculus
Category: Metabolite Pathway / Metabolic

Summary
Cardiolipin (CL) is an important component of the inner mitochondrial membrane where it constitutes about 20% of the total lipid composition. It is essential for the optimal function of numerous enzymes that are involved in mitochondrial energy metabolism (Wikipedia). Cardiolipin biosynthesis occurs mainly in the mitochondria, but there also exists an alternative synthesis route for CDP-diacylglycerol that takes place in the endoplasmic reticulum. This second route may supplement this pathway. All membrane-localized enzymes are coloured dark green in the image. First, dihydroxyacetone phosphate (or glycerone phosphate) from glycolysis is used by the cytosolic enzyme glycerol-3-phosphate dehydrogenase [NAD(+)] to synthesize sn-glycerol 3-phosphate. Second, the mitochondrial outer membrane enzyme glycerol-3-phosphate acyltransferase esterifies an acyl-group to the sn-1 position of sn-glycerol 3-phosphate to form 1-acyl-sn-glycerol 3-phosphate (lysophosphatidic acid or LPA). Third, the enzyme 1-acyl-sn-glycerol-3-phosphate acyltransferase converts LPA into phosphatidic acid (PA or 1,2-diacyl-sn-glycerol 3-phosphate) by esterifying an acyl-group to the sn-2 position of the glycerol backbone. PA is then transferred to the inner mitochondrial membrane to continue cardiolipin synthesis. Fourth, magnesium-dependent phosphatidate cytidylyltransferase catalyzes the conversion of PA into CDP-diacylglycerol. Fifth, CDP-diacylglycerol--glycerol-3-phosphate 3-phosphatidyltransferase synthesizes phosphatidylglycerophosphate (PGP). Sixth, phosphatidylglycerophosphatase and protein-tyrosine phosphatase dephosphorylates PGP to form phosphatidylglycerol (PG). Last, cardiolipin synthase catalyzes the synthesis of cardiolipin by transferring a phosphatidyl group from a second CDP-diacylglycerol to PG. It requires a divalent metal cation cofactor.

References
PMID 3027100, PMID 3755721, PMID 3015943, PMID 1721057, PMID 16682971, PMID 16141072